cyanide detoxification I in an organism or community that the file does not name
Subsystem of miBC2022_Adlercreutzia_murintestinalis_DSM112345-draft (thh32/MiMiC2), a genome-scale metabolic model of an organism or community that the file does not name. It holds 3 reactions and 1 gene.

1. Cysteine hydrogen-sulfide-lyase (adding HCN) (rxn02041_c0), EC 4.4.1.9
   HCN + Cysteine <=> H+ + H2S + L-3-Cyanoalanine  (cytosol)
   Genes: NODE_5_length_114693_cov_14.935855_51106_52026
   KEGG R02846, R03524; MetaNetX MNXR107771

2. L-cysteine hydrogen-sulfide-lyase (adding HCN) (rxn02516_c0), EC 4.4.1.9
   L-Cysteine + HCN => H+ + H2S + L-3-Cyanoalanine  (cytosol)
   Genes: NODE_5_length_114693_cov_14.935855_51106_52026
   KEGG R02846, R03524; MetaNetX MNXR107771

3. Cysteine hydrogen-sulfide-lyase (adding HCN) (rxn15370_c0), EC 4.4.1.9
   HCN + D-Cysteine => H+ + H2S + L-3-Cyanoalanine  (cytosol)
   Genes: NODE_5_length_114693_cov_14.935855_51106_52026